Glycine, serine and threonine metabolism in an organism or community that the file does not name
Subsystem of GCF_016458805.1 (allons42/eBiota), a genome-scale metabolic model of an organism or community that the file does not name. It holds 4 reactions and 3 genes.
The model file names no subsystems; reactions are grouped by the subsystem or pathway that their identifiers have in BiGG, VMH, KEGG or MetaCyc, so a group may be only a fragment of its pathway.

reaction | equation | compartment | EC | gene rule | PMID
BETALDHx: Betaine-aldehyde dehydrogenase | Betaine aldehyde + H2O + Nicotinamide adenine dinucleotide → Glycine betaine + 2 H+ + Nicotinamide adenine dinucleotide - reduced | cytosol | 1.2.1.8 | WP_124826896.1 or WP_175796128.1 | -
BHMT: Betaine-homocysteine S-methyltransferase | Glycine betaine + L-Homocysteine → L-Methionine + N,N-Dimethylglycine | cytosol | 2.1.1.5 | - | -
DMGDH | Flavin adenine dinucleotide oxidized + H2O + N,N-Dimethylglycine ⇌ Flavin adenine dinucleotide reduced + Formaldehyde + Sarcosine | cytosol | - | - | -
SER_AL: SER AL | L-Serine → H+ + Pyruvate + Ammonia | cytosol | 4.3.1.19 | WP_124829017.1 | -